M6_S346.asm1 (Gibbons-Lab/2023_cdiff_venturelli): Nucleotide Salvage Pathway
Organism: an organism or community that the file does not name
69 reactions and 60 genes.
The model file names no subsystems; reactions are grouped by the subsystem or pathway that their identifiers have in BiGG, VMH, KEGG or MetaCyc, so a group may be only a fragment of its pathway.

1. Adenylate kinase, EC 2.7.4.3
   AMP + ATP <=> 2 ADP  (cytosol)
   Genes: M6_S346_k141_98_24

2. Adenylate cyclase, EC 4.6.1.1
   ATP => CAMP + Diphosphate  (cytosol)

3. 3',5'-cyclic-nucleotide phosphodiesterase, EC 3.1.4.17, 3.1.4.53
   CAMP + H2O => AMP + H+  (cytosol)
   Genes: M6_S346_k141_59_369

4. ADPribose diphosphatase, EC 3.6.1.13
   ADPribose + H2O => AMP + 2 H+ + Alpha-D-Ribose 5-phosphate  (cytosol)
   Genes: M6_S346_k141_97_291

5. Cytosine deaminase, EC 3.5.4.1
   Cytosine + H2O + H+ => Ammonium + Uracil  (cytosol)
   Genes: M6_S346_k141_26_4

6. Dihydrouracil dehydrogenase (NAD), EC 1.3.1.1
   5,6-dihydrouracil + NAD+ <=> H+ + NADH + Uracil  (cytosol)

7. Deoxyuridine phosphorylase, EC 2.4.2.1, 2.4.2.2, 2.4.2.3, 2.4.2.4
   Deoxyuridine + Phosphate <=> 2-Deoxy-D-ribose 1-phosphate + Uracil  (cytosol)
   Genes: M6_S346_k141_97_286

8. Purine-nucleoside phosphorylase (Deoxyadenosine), EC 2.4.2.1
   Deoxyadenosine + Phosphate <=> 2-Deoxy-D-ribose 1-phosphate + Adenine  (cytosol)
   Genes: M6_S346_k141_97_287

9. Purine-nucleoside phosphorylase (Deoxyguanosine), EC 2.4.2.1, 2.4.2.4
   Deoxyguanosine + Phosphate <=> 2-Deoxy-D-ribose 1-phosphate + Guanine  (cytosol)
   Genes: M6_S346_k141_97_287

10. Purine-nucleoside phosphorylase (Deoxyinosine), EC 2.4.2.1, 2.4.2.4
   Deoxyinosine + Phosphate <=> 2-Deoxy-D-ribose 1-phosphate + Hypoxanthine  (cytosol)
   Genes: M6_S346_k141_97_287

11. Thymidine phosphorylase, EC 2.4.2.2, 2.4.2.4
   Phosphate + Thymidine <=> 2-Deoxy-D-ribose 1-phosphate + Thymine  (cytosol)
   Genes: M6_S346_k141_97_286

12. Hypoxanthine dehydrogenase, EC 1.17.1.4
   H2O + Hypoxanthine + NAD+ => H+ + NADH + Xanthine  (cytosol)
   Genes: M6_S346_k141_91_4 or M6_S346_k141_91_5 or M6_S346_k141_94_11 or M6_S346_k141_94_12 or M6_S346_k141_95_298 or (M6_S346_k141_91_16 and M6_S346_k141_91_17 and M6_S346_k141_91_18) or (M6_S346_k141_94_4 and M6_S346_k141_94_5 and M6_S346_k141_94_6)

13. Purine-nucleoside phosphorylase (Xanthosine), EC 2.4.2.-, 2.4.2.1
   Phosphate + Xanthosine <=> Alpha-D-Ribose 1-phosphate + Xanthine  (cytosol)
   Genes: M6_S346_k141_97_287

14. Purine-nucleoside phosphorylase (Adenosine), EC 2.4.2.1
   Adenosine + Phosphate <=> Adenine + Alpha-D-Ribose 1-phosphate  (cytosol)
   Genes: M6_S346_k141_44_43 or M6_S346_k141_97_287

15. Adenine deaminase, EC 3.5.4.2
   Adenine + H2O + H+ => Hypoxanthine + Ammonium  (cytosol)
   Genes: M6_S346_k141_94_229

16. Hypoxanthine phosphoribosyltransferase (Hypoxanthine), EC 2.4.2.8
   Hypoxanthine + 5-Phospho-alpha-D-ribose 1-diphosphate => IMP + Diphosphate  (cytosol)
   Genes: M6_S346_k141_59_397 or M6_S346_k141_89_52

17. Purine-nucleoside phosphorylase (Inosine), EC 2.4.2.1, 2.4.2.15
   Inosine + Phosphate <=> Hypoxanthine + Alpha-D-Ribose 1-phosphate  (cytosol)
   Genes: M6_S346_k141_97_287

18. Purine-nucleoside phosphorylase (Guanosine), EC 2.4.2.1, 2.4.2.15
   Guanosine + Phosphate <=> Guanine + Alpha-D-Ribose 1-phosphate  (cytosol)
   Genes: M6_S346_k141_97_287

19. Guanine deaminase, EC 3.5.4.3
   Guanine + H2O + H+ => Ammonium + Xanthine  (cytosol)
   Genes: M6_S346_k141_94_395

20. Xanthine phosphoribosyltransferase, EC 2.4.2.22, 2.4.2.8
   5-Phospho-alpha-D-ribose 1-diphosphate + Xanthine => Diphosphate + Xanthosine 5'-phosphate  (cytosol)
   Genes: M6_S346_k141_59_28

21. 5'-nucleotidase (XMP), EC 3.1.3.5
   H2O + Xanthosine 5'-phosphate => Phosphate + Xanthosine  (cytosol)
   Genes: M6_S346_k141_59_239

22. Xanthosine hydrolase, EC 3.2.2.1
   H2O + Xanthosine => D-Ribose + Xanthine  (cytosol)
   Genes: M6_S346_k141_94_373

23. Guanine phosphoribosyltransferase, EC 2.4.2.22, 2.4.2.7, 2.4.2.8
   Guanine + 5-Phospho-alpha-D-ribose 1-diphosphate => GMP + Diphosphate  (cytosol)
   Genes: M6_S346_k141_59_397 or M6_S346_k141_89_52

24. Guanylate kinase (GMP:ATP), EC 2.7.4.8
   ATP + GMP <=> ADP + GDP  (cytosol)
   Genes: M6_S346_k141_59_291

25. 5'-nucleotidase (GMP), EC 3.1.3.5
   GMP + H2O => Guanosine + Phosphate  (cytosol)
   Genes: M6_S346_k141_0_15 or M6_S346_k141_59_239

26. Pyrimidine-nucleoside phosphorylase (uracil), EC 2.4.2.2, 2.4.2.3
   Phosphate + Uridine <=> Alpha-D-Ribose 1-phosphate + Uracil  (cytosol)
   Genes: M6_S346_k141_97_286

27. Uracil phosphoribosyltransferase, EC 2.4.2.9
   5-Phospho-alpha-D-ribose 1-diphosphate + Uracil => Diphosphate + UMP  (cytosol)
   Genes: M6_S346_k141_25_63 or M6_S346_k141_59_298

28. 5'-nucleotidase (UMP), EC 3.1.3.5
   H2O + UMP => Phosphate + Uridine  (cytosol)
   Genes: M6_S346_k141_94_319

29. Uridine kinase  ATPUridine, EC 2.7.1.213, 2.7.1.48
   ATP + Uridine => ADP + H+ + UMP  (cytosol)
   Genes: M6_S346_k141_23_55

30. UMP kinase, EC 2.7.4.14, 2.7.4.22, 2.7.4.4
   ATP + UMP <=> ADP + UDP  (cytosol)
   Genes: M6_S346_k141_91_61

31. Uridine kinase (GTP:Uridine), EC 2.7.1.48
   GTP + Uridine => GDP + H+ + UMP  (cytosol)
   Genes: M6_S346_k141_23_55

32. Adenine phosphoribosyltransferase, EC 2.4.2.7, 2.4.2.8
   Adenine + 5-Phospho-alpha-D-ribose 1-diphosphate => AMP + Diphosphate  (cytosol)
   Genes: M6_S346_k141_25_103 or M6_S346_k141_78_103

33. Cytidine deaminase, EC 3.5.4.5
   Cytidine + H2O + H+ => Ammonium + Uridine  (cytosol)
   Genes: M6_S346_k141_59_139

34. ATP:cytidine 5'-phosphotransferase, EC 2.7.1.213, 2.7.1.48
   ATP + Cytidine => ADP + CMP + H+  (cytosol)
   Genes: M6_S346_k141_23_55

35. Cytidine kinase (GTP), EC 2.7.1.213, 2.7.1.48
   Cytidine + GTP => CMP + GDP + H+  (cytosol)
   Genes: M6_S346_k141_23_55

36. Cytidylate kinase (CMP), EC 2.7.4.14, 2.7.4.25
   ATP + CMP <=> ADP + CDP  (cytosol)
   Genes: M6_S346_k141_94_233

37. Pyruvate kinase(4), EC 2.7.1.40
   CDP + H+ + Phosphoenolpyruvate => CTP + Pyruvate  (cytosol)
   Genes: M6_S346_k141_89_181

38. Nucleoside-triphosphatase (CTP), EC 3.6.1.15, 3.6.1.5
   CTP + H2O => CDP + H+ + Phosphate  (cytosol)
   Genes: M6_S346_k141_89_130 or M6_S346_k141_89_176

39. Ribonucleoside-diphosphate reductase (CDP), EC 1.17.4.1
   CDP + Reduced thioredoxin => DCDP + H2O + Oxidized thioredoxin  (cytosol)
   Genes: M6_S346_k141_97_244 or (M6_S346_k141_95_87 and M6_S346_k141_95_88)

40. Cytidylate kinase (dCMP), EC 2.7.4.13, 2.7.4.14, 2.7.4.25
   ATP + DCMP <=> ADP + DCDP  (cytosol)
   Genes: M6_S346_k141_94_233

41. Deoxyadenylate kinase, EC 2.7.4.11, 2.7.4.13, 2.7.4.3
   ATP + DAMP <=> ADP + DADP  (cytosol)
   Genes: M6_S346_k141_98_24

42. DCTP deaminase, EC 3.5.4.13
   DCTP + H2O + H+ => DUTP + Ammonium  (cytosol)
   Genes: M6_S346_k141_25_61

43. DUTP diphosphatase, EC 3.6.1.-, 3.6.1.23, 3.6.1.9
   DUTP + H2O => DUMP + H+ + Diphosphate  (cytosol)
   Genes: M6_S346_k141_59_102

44. 5'-nucleotidase (dUMP), EC 3.1.3.5, 3.1.3.89
   DUMP + H2O => Deoxyuridine + Phosphate  (cytosol)
   Genes: M6_S346_k141_94_319

45. Uridylate kinase (dUMP), EC 2.7.4.13, 2.7.4.4, 2.7.4.9
   ATP + DUMP <=> ADP + DUDP  (cytosol)
   Genes: M6_S346_k141_89_158

46. Deoxycytidine deaminase, EC 3.5.4.5
   Deoxycytidine + H2O + H+ => Deoxyuridine + Ammonium  (cytosol)
   Genes: M6_S346_k141_25_61

47. Deoxyguanylate kinase (dGMP:ATP), EC 2.7.4.12, 2.7.4.13, 2.7.4.8
   ATP + DGMP <=> ADP + DGDP  (cytosol)
   Genes: M6_S346_k141_59_291

48. Diguanylate cyclase
   2 GTP => Cyclic diguanosine monophosphate + 2 Diphosphate  (cytosol)
   Genes: M6_S346_k141_19_19 or M6_S346_k141_23_34 or M6_S346_k141_44_46 or M6_S346_k141_51_62 or M6_S346_k141_59_369 or M6_S346_k141_97_24

49. Guanylate cyclase, EC 4.6.1.1, 4.6.1.2
   GTP => 3',5'-Cyclic GMP + Diphosphate  (cytosol)
   Genes: M6_S346_k141_97_24

50. 3',5'-cyclic-nucleotide phosphodiesterase, EC 3.1.4.17, 3.1.4.35
   3',5'-Cyclic GMP + H2O => GMP + H+  (cytosol)
   Genes: M6_S346_k141_19_19 or M6_S346_k141_59_369

51. Linear diguanylate phosphodiesterase
   5-Phosphoguanylyl(3->5)guanosine + H2O => 2 GMP + H+  (cytosol)
   Genes: M6_S346_k141_0_10

52. Nicotinate-nucleotide adenylyltransferase, EC 2.7.7.1, 2.7.7.18
   ATP + H+ + Nicotinate D-ribonucleotide <=> Deamino-NAD+ + Diphosphate  (cytosol)
   Genes: M6_S346_k141_59_226

53. 5'-nucleotidase (dAMP), EC 3.1.3.5, 3.1.3.89
   DAMP + H2O => Deoxyadenosine + Phosphate  (cytosol)
   Genes: M6_S346_k141_0_15 or M6_S346_k141_59_239

54. Deoxyadenosine deaminase, EC 3.5.4.4
   Deoxyadenosine + H2O + H+ => Deoxyinosine + Ammonium  (cytosol)
   Genes: M6_S346_k141_26_4 or M6_S346_k141_94_305

55. 5'-nucleotidase (AMP), EC 3.1.3.5
   AMP + H2O => Adenosine + Phosphate  (cytosol)
   Genes: M6_S346_k141_0_15 or M6_S346_k141_59_239

56. Adenosine deaminase, EC 3.5.4.4
   Adenosine + H2O + H+ => Inosine + Ammonium  (cytosol)
   Genes: M6_S346_k141_26_4 or M6_S346_k141_94_305

57. Inosine hydrolase, EC 3.2.2.1, 3.2.2.2, 3.2.2.8
   H2O + Inosine => Hypoxanthine + D-Ribose  (cytosol)
   Genes: M6_S346_k141_94_373

58. 5'-nucleotidase (dGMP), EC 3.1.3.5, 3.1.3.89
   DGMP + H2O => Deoxyguanosine + Phosphate  (cytosol)
   Genes: M6_S346_k141_0_15 or M6_S346_k141_59_239

59. Nucleoside-triphosphatase (ITP), EC 3.6.1.5
   H2O + ITP => H+ + IDP + Phosphate  (cytosol)
   Genes: M6_S346_k141_89_176

60. Nucleoside-triphosphatase (GTP), EC 3.6.1.15, 3.6.1.5, 3.6.5.1, 3.6.5.2, 3.6.5.3, 3.6.5.4, 3.6.5.5, 3.6.5.6
   GTP + H2O => GDP + H+ + Phosphate  (cytosol)
   Genes: M6_S346_k141_51_28 or M6_S346_k141_71_14 or M6_S346_k141_89_176 or M6_S346_k141_91_135 or (M6_S346_k141_17_1 and M6_S346_k141_59_169 and M6_S346_k141_71_14)

61. Nucleoside triphosphate pyrophosphorylase (dttp), EC 3.6.1.19, 3.6.1.9
   DTTP + H2O => DTMP + H+ + Diphosphate  (cytosol)
   Genes: M6_S346_k141_97_369

62. DTMP kinase, EC 2.7.4.12, 2.7.4.13, 2.7.4.9
   ATP + DTMP <=> ADP + DTDP  (cytosol)
   Genes: M6_S346_k141_25_135

63. 5'-nucleotidase (dTMP), EC 3.1.3.35, 3.1.3.5, 3.1.3.89
   DTMP + H2O => Phosphate + Thymidine  (cytosol)
   Genes: M6_S346_k141_94_319

64. Pyruvate kinase(2), EC 2.7.1.40
   H+ + Phosphoenolpyruvate + UDP => Pyruvate + UTP  (cytosol)
   Genes: M6_S346_k141_89_181

65. Nucleoside triphosphate pyrophosphorylase (utp), EC 3.6.1.8, 3.6.1.9
   H2O + UTP => H+ + Diphosphate + UMP  (cytosol)
   Genes: M6_S346_k141_97_369

66. Pyruvate kinase(3), EC 2.7.1.40
   GDP + H+ + Phosphoenolpyruvate => GTP + Pyruvate  (cytosol)
   Genes: M6_S346_k141_89_181

67. Ribonucleoside-diphosphate reductase (ADP), EC 1.17.4.1
   ADP + Reduced thioredoxin => DADP + H2O + Oxidized thioredoxin  (cytosol)
   Genes: M6_S346_k141_97_244 or (M6_S346_k141_95_87 and M6_S346_k141_95_88)

68. Ribonucleoside-diphosphate reductase (GDP), EC 1.17.4.1
   GDP + Reduced thioredoxin => DGDP + H2O + Oxidized thioredoxin  (cytosol)
   Genes: M6_S346_k141_97_244 or (M6_S346_k141_95_87 and M6_S346_k141_95_88)

69. Ribonucleoside-diphosphate reductase (UDP), EC 1.17.4.1
   Reduced thioredoxin + UDP => DUDP + H2O + Oxidized thioredoxin  (cytosol)
   Genes: M6_S346_k141_97_244 or (M6_S346_k141_95_87 and M6_S346_k141_95_88)

Genes: M6_S346_k141_26_4, M6_S346_k141_94_305, M6_S346_k141_94_229, M6_S346_k141_98_24, M6_S346_k141_97_291, M6_S346_k141_25_103, M6_S346_k141_78_103, M6_S346_k141_59_139, M6_S346_k141_23_55, M6_S346_k141_94_233, M6_S346_k141_25_61, M6_S346_k141_59_291, M6_S346_k141_19_19, M6_S346_k141_23_34, M6_S346_k141_44_46, M6_S346_k141_51_62, M6_S346_k141_59_369, M6_S346_k141_97_24, M6_S346_k141_25_135, M6_S346_k141_97_286, M6_S346_k141_59_102, M6_S346_k141_94_395, M6_S346_k141_59_397, M6_S346_k141_89_52, M6_S346_k141_91_4, M6_S346_k141_91_5, M6_S346_k141_94_11, M6_S346_k141_94_12, M6_S346_k141_95_298, M6_S346_k141_91_16, M6_S346_k141_91_17, M6_S346_k141_91_18, M6_S346_k141_94_4, M6_S346_k141_94_5, M6_S346_k141_94_6, M6_S346_k141_94_373, M6_S346_k141_0_10, M6_S346_k141_59_226, M6_S346_k141_94_319, M6_S346_k141_59_239, M6_S346_k141_0_15, M6_S346_k141_89_176, M6_S346_k141_51_28, M6_S346_k141_71_14, M6_S346_k141_91_135, M6_S346_k141_17_1, M6_S346_k141_59_169, M6_S346_k141_89_130, M6_S346_k141_97_369, M6_S346_k141_44_43, M6_S346_k141_97_287, M6_S346_k141_89_181, M6_S346_k141_97_244, M6_S346_k141_95_87, M6_S346_k141_95_88, M6_S346_k141_91_61, M6_S346_k141_25_63, M6_S346_k141_59_298, M6_S346_k141_89_158, M6_S346_k141_59_28